Pathway: Glutathione metabolism - Xanthomonas sp. CFBP 8443
KEGG pathway xaf00480
Organism: Xanthomonas sp. CFBP 8443 (Prokaryotes > Bacteria > other Gammaproteobacteria > Xanthomonas)
Genes are placed on KEGG's reference pathway by orthology. The organism may not use every step.
Only part of this genome's gene assignments is listed here.
Class: Metabolism > Metabolism of other amino acids

## Reactions
- gamma-L-Glutamyl-L-cysteine => Glutathione. ATP + gamma-L-Glutamyl-L-cysteine + Glycine <=> ADP + Orthophosphate + Glutathione (R00497, EC 6.3.2.3). Catalysed by glutathione synthase: gshB (NUG20_15685).
- NADPH + Glutathione disulfide => NADP+ + Glutathione. 2 Glutathione + NADP+ <=> Glutathione disulfide + NADPH + H+ (R00115, EC 1.8.1.7). Catalysed by glutathione reductase (NADPH): gorA (NUG20_07985).
- Glutathione => Cys-Gly + L-Glutamate. Glutathione + H2O <=> Cys-Gly + L-Glutamate (R00494, EC 3.4.19.13). Catalysed by gamma-glutamyltranspeptidase / glutathione hydrolase: ggt (NUG20_08555), ggt (NUG20_17240).
- Glutathione + L-Amino acid => (5-L-Glutamyl)-L-amino acid + Cys-Gly. Glutathione + L-Amino acid <=> Cys-Gly + (5-L-Glutamyl)-L-amino acid (R01262, EC 2.3.2.2). Catalysed by gamma-glutamyltranspeptidase / glutathione hydrolase: ggt.
- R-S-Glutathione => R-S-Cysteinylglycine + L-Glutamate. R-S-Glutathione + H2O <=> R-S-Cysteinylglycine + L-Glutamate (R03916, EC 2.3.2.2). Catalysed by gamma-glutamyltranspeptidase / glutathione hydrolase: ggt.
- NADP+ => NADPH. 6-Phospho-D-gluconate + NADP+ <=> D-Ribulose 5-phosphate + CO2 + NADPH + H+ (R01528, EC 1.1.1.44). Catalysed by 6-phosphogluconate dehydrogenase: gnd (NUG20_17775).
- NADP+ => NADPH. beta-D-Glucose 6-phosphate + NADP+ <=> D-Glucono-1,5-lactone 6-phosphate + NADPH + H+ (R02736, EC 1.1.1.363, 1.1.1.49). Catalysed by glucose-6-phosphate 1-dehydrogenase: zwf (NUG20_01460), zwf (NUG20_09030).
